# Microbial metabolism in diverse environments - Fuscovulum ytuae (part 1 of 2)
KEGG pathway fyt01120
Organism: Fuscovulum ytuae (Prokaryotes > Bacteria > Alphaproteobacteria > Fuscovulum)
Derived from the reference map by orthology, which does not show that the pathway is active here.
Only part of this genome's gene assignments is listed here.
Class: Pathway map

Ethylmalonyl pathway (module M00373, complete in this genome):
Step 1: Acetyl-CoA <=> Acetoacetyl-CoA. 2 Acetyl-CoA <=> CoA + Acetoacetyl-CoA (R00238, EC 2.3.1.9). Catalysed by acetyl-CoA C-acetyltransferase: QF092_07445, QF092_09670, bktB (QF092_11325), QF092_14605.
Step 2: Acetoacetyl-CoA <=> (R)-3-Hydroxybutanoyl-CoA. (R)-3-Hydroxybutanoyl-CoA + NADP+ <=> Acetoacetyl-CoA + NADPH + H+ (R01977, EC 1.1.1.36). Catalysed by acetoacetyl-CoA reductase: QF092_14610.
Step 3: (R)-3-Hydroxybutanoyl-CoA <=> Crotonoyl-CoA. (R)-3-Hydroxybutanoyl-CoA <=> Crotonoyl-CoA + H2O (R03027, EC 4.2.1.55). Catalysed by 3-hydroxybutyryl-CoA dehydratase: QF092_09855.
Step 4: Crotonoyl-CoA <=> (2S)-Ethylmalonyl-CoA. (2S)-Ethylmalonyl-CoA + NADP+ <=> Crotonoyl-CoA + CO2 + NADPH + H+ (R09291, EC 1.3.1.85). Catalysed by crotonyl-CoA carboxylase/reductase: ccrA (QF092_18080).
Step 5: (2S)-Ethylmalonyl-CoA <=> (2R)-Ethylmalonyl-CoA (R09979, EC 5.1.99.1). Catalysed by methylmalonyl-CoA/ethylmalonyl-CoA epimerase: mce (QF092_00790).
Step 6: (2R)-Ethylmalonyl-CoA <=> (2S)-Methylsuccinyl-CoA (R09292, EC 5.4.99.63). Catalysed by ethylmalonyl-CoA mutase: QF092_18065.
Step 7: (2S)-Methylsuccinyl-CoA <=> 2-Methylfumaryl-CoA. (2S)-Methylsuccinyl-CoA + Electron-transferring flavoprotein <=> 2-Methylfumaryl-CoA + Reduced electron-transferring flavoprotein (R09293, EC 1.3.8.12). Catalysed by (2S)-methylsuccinyl-CoA dehydrogenase: QF092_15420.
Step 8: 2-Methylfumaryl-CoA <=> L-erythro-3-Methylmalyl-CoA. L-erythro-3-Methylmalyl-CoA <=> 2-Methylfumaryl-CoA + H2O (R05076, EC 4.2.1.148). Catalysed by 2-methylfumaryl-CoA hydratase: QF092_08900.
Step 9: L-erythro-3-Methylmalyl-CoA <=> Propanoyl-CoA + Glyoxylate. Propanoyl-CoA + Glyoxylate <=> L-erythro-3-Methylmalyl-CoA (R00934, EC 4.1.3.24). Catalysed by malyl-CoA/(S)-citramalyl-CoA lyase: QF092_14495, QF092_14520.
Step 10: Glyoxylate <=> L-Malyl-CoA. L-Malyl-CoA <=> Acetyl-CoA + Glyoxylate (R00473, EC 4.1.3.24). Catalysed by malyl-CoA/(S)-citramalyl-CoA lyase: QF092_14495, QF092_14520.
Step 11: L-Malyl-CoA <=> (S)-Malate. L-Malyl-CoA + H2O <=> (S)-Malate + CoA (R10612, EC 3.1.2.30). Catalysed by (3S)-malyl-CoA thioesterase: QF092_08915.
Step 12: From the product of step 9: Propanoyl-CoA <=> (S)-Methylmalonyl-CoA. ATP + Propanoyl-CoA + HCO3- <=> ADP + Orthophosphate + (S)-Methylmalonyl-CoA (R01859, EC 6.4.1.3). Catalysed by propionyl-CoA carboxylase alpha subunit: QF092_07320; propionyl-CoA carboxylase beta subunit: QF092_07345.
Step 13: (S)-Methylmalonyl-CoA <=> (R)-Methylmalonyl-CoA. (R)-Methylmalonyl-CoA <=> (S)-Methylmalonyl-CoA (R02765, EC 5.1.99.1). Catalysed by methylmalonyl-CoA/ethylmalonyl-CoA epimerase: mce.
Step 14: (R)-Methylmalonyl-CoA <=> Succinyl-CoA (R00833, EC 5.4.99.2). Catalysed by methylmalonyl-CoA mutase: scpA (QF092_07310).

Pentose phosphate pathway, non-oxidative phase, fructose-6P => ribose-5P (module M00007, complete in this genome):
Step 1: D-Fructose 6-phosphate + D-Glyceraldehyde 3-phosphate <=> D-Erythrose 4-phosphate + D-Xylulose 5-phosphate (R01067, EC 2.2.1.1). Catalysed by transketolase: tkt (QF092_03575).
Step 2: D-Erythrose 4-phosphate + D-Fructose 6-phosphate <=> Sedoheptulose 7-phosphate + D-Glyceraldehyde 3-phosphate. Sedoheptulose 7-phosphate + D-Glyceraldehyde 3-phosphate <=> D-Erythrose 4-phosphate + D-Fructose 6-phosphate (R08575, EC 2.2.1.2). Catalysed by transaldolase: fsa (QF092_16560).
Step 3: Sedoheptulose 7-phosphate + D-Glyceraldehyde 3-phosphate <=> D-Ribose 5-phosphate + D-Xylulose 5-phosphate (R01641, EC 2.2.1.1). Catalysed by transketolase: tkt.
Step 4: D-Xylulose 5-phosphate <=> D-Ribulose 5-phosphate. D-Ribulose 5-phosphate <=> D-Xylulose 5-phosphate (R01529, EC 5.1.3.1). Catalysed by ribulose-phosphate 3-epimerase: rpe (QF092_04020).
Step 5: D-Ribulose 5-phosphate <=> D-Ribose 5-phosphate. D-Ribose 5-phosphate <=> D-Ribulose 5-phosphate (R01056, EC 5.3.1.6). Catalysed by ribose 5-phosphate isomerase A: rpiA (QF092_08290).

Entner-Doudoroff pathway, glucose-6P => glyceraldehyde-3P + pyruvate (module M00008, complete in this genome):
Step 1: beta-D-Glucose 6-phosphate <=> D-Glucono-1,5-lactone 6-phosphate. beta-D-Glucose 6-phosphate + NADP+ <=> D-Glucono-1,5-lactone 6-phosphate + NADPH + H+ (R02736, EC 1.1.1.363, 1.1.1.49). Catalysed by glucose-6-phosphate 1-dehydrogenase: zwf (QF092_05060).
Step 2: D-Glucono-1,5-lactone 6-phosphate <=> 6-Phospho-D-gluconate. D-Glucono-1,5-lactone 6-phosphate + H2O <=> 6-Phospho-D-gluconate (R02035, EC 3.1.1.31). Catalysed by 6-phosphogluconolactonase: pgl (QF092_05055).
Step 3: 6-Phospho-D-gluconate <=> 2-Dehydro-3-deoxy-6-phospho-D-gluconate. 6-Phospho-D-gluconate <=> 2-Dehydro-3-deoxy-6-phospho-D-gluconate + H2O (R02036, EC 4.2.1.12). Catalysed by phosphogluconate dehydratase: edd (QF092_02515).
Step 4: 2-Dehydro-3-deoxy-6-phospho-D-gluconate <=> D-Glyceraldehyde 3-phosphate + Pyruvate (R05605, EC 4.1.2.14). Catalysed by 2-dehydro-3-deoxyphosphogluconate aldolase / (4S)-4-hydroxy-2-oxoglutarate aldolase: QF092_02510.

CAM (Crassulacean acid metabolism), light (module M00169, complete in this genome):
Step 1: (S)-Malate <=> Pyruvate + CO2. (S)-Malate + NADP+ <=> Pyruvate + CO2 + NADPH + H+ (R00216, EC 1.1.1.40). Catalysed by malate dehydrogenase (oxaloacetate-decarboxylating)(NADP+): QF092_18480.
Step 2: Pyruvate <=> Phosphoenolpyruvate. ATP + Pyruvate + Orthophosphate <=> AMP + Phosphoenolpyruvate + Diphosphate (R00206, EC 2.7.9.1). Catalysed by pyruvate, orthophosphate dikinase: QF092_00190.

3-Hydroxypropionate bi-cycle (module M00376, partly present):
Step 1: Acetyl-CoA <=> Malonyl-CoA. ATP + Acetyl-CoA + HCO3- <=> ADP + Orthophosphate + Malonyl-CoA (R00742, EC 6.4.1.2). Catalysed by acetyl-CoA carboxylase, biotin carboxylase subunit: accC (QF092_02985), QF092_03250; acetyl-CoA carboxylase carboxyl transferase subunit alpha: QF092_14500; acetyl-CoA carboxylase carboxyl transferase subunit beta: accD (QF092_11120); acetyl-CoA carboxylase biotin carboxyl carrier protein: accB (QF092_02990), QF092_03255.
Step 2: Malonyl-CoA <=> 3-Oxopropanoate. Reaction R00740.
Step 3: 3-Oxopropanoate <=> 3-Hydroxypropanoate. Reaction R09289.
Step 4: 3-Hydroxypropanoate <=> 3-Hydroxypropionyl-CoA. Reaction R09286.
Step 5: 3-Hydroxypropionyl-CoA <=> Propenoyl-CoA. 3-Hydroxypropionyl-CoA <=> Propenoyl-CoA + H2O (R03045, EC 4.2.1.17). Catalysed by enoyl-CoA hydratase: QF092_08645; 3-hydroxyacyl-CoA dehydrogenase / enoyl-CoA hydratase / 3-hydroxybutyryl-CoA epimerase: QF092_09685.
Step 6: Propenoyl-CoA <=> Propanoyl-CoA. Reaction R00919.
Step 7: Propanoyl-CoA <=> (S)-Methylmalonyl-CoA. Reaction R01859 (QF092_07320, QF092_07345), as in step 12 of module M00373.
Step 8: (S)-Methylmalonyl-CoA <=> (R)-Methylmalonyl-CoA. Reaction R02765 (mce), as in step 13 of module M00373.
Step 9: (R)-Methylmalonyl-CoA <=> Succinyl-CoA. Reaction R00833 (scpA), as in step 14 of module M00373.
Step 10: Succinyl-CoA <=> Succinate. Reaction R00406.
Step 11: Succinate <=> Fumarate. Quinone + Succinate <=> Hydroquinone + Fumarate (R02164, EC 1.3.5.1). Catalysed by succinate dehydrogenase flavoprotein subunit: sdhA (QF092_08880); succinate dehydrogenase iron-sulfur subunit: QF092_08865; succinate dehydrogenase cytochrome b subunit: sdhC (QF092_08890); succinate dehydrogenase membrane anchor subunit: sdhD (QF092_08885).
Step 12: Fumarate <=> (S)-Malate. (S)-Malate <=> Fumarate + H2O (R01082, EC 4.2.1.2). Catalysed by fumarate hydratase, class II: fumC (QF092_01160).
Step 13: (S)-Malate <=> L-Malyl-CoA. Reaction R00406.
Step 14: L-Malyl-CoA <=> Acetyl-CoA + Glyoxylate. Reaction R00473 (QF092_14495, QF092_14520), as in step 10 of module M00373.
Step 15: From the product of step 6: Propanoyl-CoA <=> L-erythro-3-Methylmalyl-CoA. Reaction R00934 (QF092_14495, QF092_14520), as in step 9 of module M00373.
Step 16: L-erythro-3-Methylmalyl-CoA <=> 2-Methylfumaryl-CoA. Reaction R05076 (QF092_08900), as in step 8 of module M00373.
Step 17: 2-Methylfumaryl-CoA <=> 3-Methylfumaryl-CoA (R09283, EC 5.4.1.3). Catalysed by 2-methylfumaryl-CoA isomerase: QF092_04135.
Step 18: 3-Methylfumaryl-CoA <=> (3S)-Citramalyl-CoA. 3-Methylfumaryl-CoA + H2O <=> (3S)-Citramalyl-CoA (R09282, EC 4.2.1.153). Catalysed by 3-methylfumaryl-CoA hydratase: QF092_04130.
Step 19: (3S)-Citramalyl-CoA <=> Acetyl-CoA + Pyruvate (R00237, EC 4.1.3.25). Catalysed by malyl-CoA/(S)-citramalyl-CoA lyase: QF092_14495, QF092_14520.

Reductive pentose phosphate cycle (Calvin cycle) (module M00165, partly present):
Step 1: CO2 + D-Ribulose 1,5-bisphosphate <=> 3-Phospho-D-glycerate. Reaction R00024.
Step 2: 3-Phospho-D-glycerate <=> 3-Phospho-D-glyceroyl phosphate. ATP + 3-Phospho-D-glycerate <=> ADP + 3-Phospho-D-glyceroyl phosphate (R01512, EC 2.7.2.3). Catalysed by phosphoglycerate kinase: QF092_04510.
Step 3: 3-Phospho-D-glyceroyl phosphate <=> D-Glyceraldehyde 3-phosphate. D-Glyceraldehyde 3-phosphate + Orthophosphate + NAD+ <=> 3-Phospho-D-glyceroyl phosphate + NADH + H+ (R01061, EC 1.2.1.12). Catalysed by glyceraldehyde 3-phosphate dehydrogenase (phosphorylating): gap (QF092_03555), gap (QF092_03565), QF092_10340.
Step 4: D-Glyceraldehyde 3-phosphate <=> Glycerone phosphate (R01015, EC 5.3.1.1). Catalysed by triosephosphate isomerase (TIM): tpiA (QF092_02310).
Step 5: D-Glyceraldehyde 3-phosphate + Glycerone phosphate <=> D-Fructose 1,6-bisphosphate. D-Fructose 1,6-bisphosphate <=> Glycerone phosphate + D-Glyceraldehyde 3-phosphate (R01068, EC 4.1.2.13). Catalysed by fructose-bisphosphate aldolase, class II: QF092_05225; fructose-bisphosphate aldolase, class I: QF092_04515.
Step 6: D-Fructose 1,6-bisphosphate <=> D-Fructose 6-phosphate. D-Fructose 1,6-bisphosphate + H2O <=> D-Fructose 6-phosphate + Orthophosphate (R00762, EC 3.1.3.11). Catalysed by fructose-1,6-bisphosphatase II / sedoheptulose-1,7-bisphosphatase: glpX (QF092_08590).
Step 7: D-Fructose 6-phosphate + D-Glyceraldehyde 3-phosphate <=> D-Erythrose 4-phosphate + D-Xylulose 5-phosphate. Reaction R01067 (tkt), as in step 1 of module M00007.
Step 8: D-Erythrose 4-phosphate + Glycerone phosphate <=> Sedoheptulose 1,7-bisphosphate. Sedoheptulose 1,7-bisphosphate <=> Glycerone phosphate + D-Erythrose 4-phosphate (R01829, EC 4.1.2.13). Catalysed by fructose-bisphosphate aldolase, class II: QF092_05225; fructose-bisphosphate aldolase, class I: QF092_04515.
Step 9: From the product of step 7: D-Erythrose 4-phosphate + D-Fructose 6-phosphate <=> Sedoheptulose 7-phosphate + D-Glyceraldehyde 3-phosphate. Reaction R08575 (fsa), as in step 2 of module M00007.
Step 10: From the product of step 8: Sedoheptulose 1,7-bisphosphate <=> Sedoheptulose 7-phosphate. Sedoheptulose 1,7-bisphosphate + H2O <=> Sedoheptulose 7-phosphate + Orthophosphate (R01845, EC 3.1.3.11, 3.1.3.37). Catalysed by fructose-1,6-bisphosphatase II / sedoheptulose-1,7-bisphosphatase: glpX.
Step 11: Sedoheptulose 7-phosphate + D-Glyceraldehyde 3-phosphate <=> D-Ribose 5-phosphate + D-Xylulose 5-phosphate. Reaction R01641 (tkt), as in step 3 of module M00007.
Step 12: D-Ribose 5-phosphate <=> D-Ribulose 5-phosphate. Reaction R01056 (rpiA), as in step 5 of module M00007.
Step 13: From the product of step 11: D-Xylulose 5-phosphate <=> D-Ribulose 5-phosphate. Reaction R01529 (rpe), as in step 4 of module M00007.
Step 14: D-Ribulose 5-phosphate <=> D-Ribulose 1,5-bisphosphate. Reaction R01523.

Methylaspartate cycle (module M00740, partly present):
Step 1: Oxaloacetate + Acetyl-CoA <=> Citrate. Citrate + CoA <=> Acetyl-CoA + H2O + Oxaloacetate (R00351, EC 2.3.3.1). Catalysed by citrate synthase: gltA (QF092_05385).
Step 2: Citrate <=> cis-Aconitate. Citrate <=> cis-Aconitate + H2O (R01325, EC 4.2.1.3). Catalysed by aconitate hydratase: acnA (QF092_04695).
Step 3: cis-Aconitate <=> Isocitrate. Isocitrate <=> cis-Aconitate + H2O (R01900, EC 4.2.1.3). Catalysed by aconitate hydratase: acnA.
Step 4: Isocitrate <=> Oxalosuccinate. Isocitrate + NADP+ <=> Oxalosuccinate + NADPH + H+ (R01899, EC 1.1.1.42). Catalysed by isocitrate dehydrogenase: QF092_03940.
Step 5: Oxalosuccinate <=> 2-Oxoglutarate. Oxalosuccinate <=> 2-Oxoglutarate + CO2 (R00268, EC 1.1.1.42). Catalysed by isocitrate dehydrogenase: QF092_03940.
Step 6: 2-Oxoglutarate <=> L-Glutamate. L-Glutamate + NADP+ + H2O <=> 2-Oxoglutarate + Ammonia + NADPH + H+ (R00248, EC 1.4.1.13, 1.4.1.3). Catalysed by glutamate dehydrogenase (NAD(P)+): QF092_08555; glutamate synthase (NADPH) large chain: gltB (QF092_12405); glutamate synthase (NADPH) small chain: QF092_12415.
Step 7: L-Glutamate <=> L-threo-3-Methylaspartate. Reaction R00262.
Step 8: L-threo-3-Methylaspartate <=> Mesaconate. Reaction R03696.
Step 9: Mesaconate <=> 2-Methylfumaryl-CoA. Reaction R10904.
Step 10: 2-Methylfumaryl-CoA <=> L-erythro-3-Methylmalyl-CoA. Reaction R05076 (QF092_08900), as in step 8 of module M00373.
Step 11: L-erythro-3-Methylmalyl-CoA <=> Glyoxylate. Reaction R00934 (QF092_14495, QF092_14520), as in step 9 of module M00373.
Step 12: Glyoxylate + Acetyl-CoA <=> L-Malyl-CoA. Reaction R00473 (QF092_14495, QF092_14520), as in step 10 of module M00373.
Step 13: L-Malyl-CoA <=> (S)-Malate. Reaction R10612 (QF092_08915), as in step 11 of module M00373.
Step 14: (S)-Malate <=> Oxaloacetate. (S)-Malate + NAD+ <=> Oxaloacetate + NADH + H+ (R00342, EC 1.1.1.37). Catalysed by malate dehydrogenase: mdh (QF092_08925).

Pentose phosphate pathway (Pentose phosphate cycle) (module M00004, partly present):
Step 1: beta-D-Glucose 6-phosphate <=> D-Glucono-1,5-lactone 6-phosphate. Reaction R02736 (zwf), as in step 1 of module M00008. Alternatively: beta-D-Glucose 6-phosphate + NAD+ <=> D-Glucono-1,5-lactone 6-phosphate + NADH + H+ (R10907, EC 1.1.1.363). Catalysed by glucose-6-phosphate 1-dehydrogenase: zwf.
Step 2: D-Glucono-1,5-lactone 6-phosphate <=> 6-Phospho-D-gluconate. Reaction R02035 (pgl), as in step 2 of module M00008.
Step 3: 6-Phospho-D-gluconate <=> D-Ribulose 5-phosphate. Reaction R01528 or R10221.
Step 4: D-Ribulose 5-phosphate <=> D-Xylulose 5-phosphate. Reaction R01529 (rpe), as in step 4 of module M00007.
Step 5: From the product of step 3: D-Ribulose 5-phosphate <=> D-Ribose 5-phosphate. Reaction R01056 (rpiA), as in step 5 of module M00007.
Step 6: D-Ribose 5-phosphate + D-Xylulose 5-phosphate <=> Sedoheptulose 7-phosphate + D-Glyceraldehyde 3-phosphate. Reaction R01641 (tkt), as in step 3 of module M00007.
Step 7: Sedoheptulose 7-phosphate + D-Glyceraldehyde 3-phosphate <=> D-Erythrose 4-phosphate + D-Fructose 6-phosphate. Reaction R08575 (fsa), as in step 2 of module M00007.
Step 8: D-Erythrose 4-phosphate + D-Xylulose 5-phosphate <=> D-Fructose 6-phosphate + D-Glyceraldehyde 3-phosphate. Reaction R01067 (tkt), as in step 1 of module M00007.
Step 9: D-Fructose 6-phosphate <=> alpha-D-Glucose 6-phosphate. alpha-D-Glucose 6-phosphate <=> D-Fructose 6-phosphate (R13199, EC 5.3.1.9). Catalysed by glucose-6-phosphate isomerase: pgi (QF092_05050).
Step 10: alpha-D-Glucose 6-phosphate <=> beta-D-Glucose 6-phosphate (R02739, EC 5.3.1.9). Catalysed by glucose-6-phosphate isomerase: pgi.

Reductive citrate cycle (Arnon-Buchanan cycle) (module M00173, partly present):
Step 1: Acetyl-CoA <=> Pyruvate. Reaction R01196 or R10866.
Step 2: Pyruvate <=> Phosphoenolpyruvate. Reaction R00206 (QF092_00190), as in step 2 of module M00169.
Step 3: Phosphoenolpyruvate <=> Oxaloacetate. Reaction R00345.
  Alternative to steps 2-3: Pyruvate <=> Oxaloacetate. ATP + Pyruvate + HCO3- <=> ADP + Orthophosphate + Oxaloacetate (R00344, EC 6.4.1.1). Catalysed by pyruvate carboxylase: QF092_07750.
Step 4: Oxaloacetate <=> (S)-Malate. Reaction R00342 (mdh), as in step 14 of module M00740.
Step 5: (S)-Malate <=> Fumarate. Reaction R01082 (fumC), as in step 12 of module M00376.
Step 6: Fumarate <=> Succinate. Reaction R02164 (sdhA, QF092_08865, sdhC, sdhD), as in step 11 of module M00376.
Step 7: Succinate <=> Succinyl-CoA. ATP + Succinate + CoA <=> ADP + Orthophosphate + Succinyl-CoA (R00405, EC 6.2.1.5). Catalysed by succinyl-CoA synthetase alpha subunit: sucD (QF092_08950); succinyl-CoA synthetase beta subunit: sucC (QF092_08945).
Step 8: Succinyl-CoA <=> 2-Oxoglutarate. Reaction R01197.
Step 9: 2-Oxoglutarate <=> Isocitrate. Isocitrate + NADP+ <=> 2-Oxoglutarate + CO2 + NADPH + H+ (R00267, EC 1.1.1.42). Catalysed by isocitrate dehydrogenase: QF092_03940.
Step 10: Isocitrate <=> cis-Aconitate. Reaction R01900 (acnA), as in step 3 of module M00740.
Step 11: cis-Aconitate <=> Citrate. Reaction R01325 (acnA), as in step 2 of module M00740.
Step 12: Citrate <=> (3S)-Citryl-CoA. Reaction R01322.
Step 13: (3S)-Citryl-CoA <=> Oxaloacetate + Acetyl-CoA. Reaction R00354.

Formaldehyde assimilation, serine pathway (module M00346, partly present):
Step 1: Glycine <=> L-Serine. 5,10-Methylenetetrahydrofolate + Glycine + H2O <=> Tetrahydrofolate + L-Serine (R00945, EC 2.1.2.1). Catalysed by glycine hydroxymethyltransferase: QF092_11725, glyA (QF092_18445).
Step 2: L-Serine <=> Hydroxypyruvate. L-Serine + Glyoxylate <=> Hydroxypyruvate + Glycine (R00588, EC 2.6.1.45). Catalysed by alanine-glyoxylate transaminase / serine-glyoxylate transaminase / serine-pyruvate transaminase: QF092_06515, QF092_10360, QF092_14525.
Step 3: Hydroxypyruvate <=> D-Glycerate. D-Glycerate + NAD+ <=> Hydroxypyruvate + NADH + H+ (R01388, EC 1.1.1.26, 1.1.1.81). Catalysed by glyoxylate reductase: QF092_07960; glyoxylate/hydroxypyruvate reductase: QF092_18170.
Step 4: D-Glycerate <=> 2-Phospho-D-glycerate. D-Glycerate + ATP <=> 2-Phospho-D-glycerate + ADP (R08572, EC 2.7.1.165). Catalysed by glycerate 2-kinase: QF092_01480.
Step 5: 2-Phospho-D-glycerate <=> Phosphoenolpyruvate. 2-Phospho-D-glycerate <=> Phosphoenolpyruvate + H2O (R00658, EC 4.2.1.11). Catalysed by enolase 1/2/3: eno (QF092_04960).
Step 6: Phosphoenolpyruvate <=> Oxaloacetate. Reaction R00345.
Step 7: Oxaloacetate <=> (S)-Malate. Reaction R00342 (mdh), as in step 14 of module M00740.
Step 8: (S)-Malate <=> L-Malyl-CoA. ATP + (S)-Malate + CoA <=> ADP + Orthophosphate + L-Malyl-CoA (R01256, EC 6.2.1.9). Catalysed by malate-CoA ligase subunit alpha: sucD (QF092_14510); malate-CoA ligase subunit beta: QF092_14515.
Step 9: L-Malyl-CoA <=> Glyoxylate. Reaction R00473 (QF092_14495, QF092_14520), as in step 10 of module M00373.
Step 10: Glyoxylate <=> Glycine. Reaction R00588 (QF092_06515, QF092_10360, QF092_14525), as in step 2 of module M00346.

Methylcitrate cycle (module M00982, partly present):
Step 1: Oxaloacetate + Propanoyl-CoA <=> 2-Methylcitrate. Reaction R00931.
Step 2: 2-Methylcitrate <=> 2-Methyl-trans-aconitate. Reaction R11263.
Step 3: 2-Methyl-trans-aconitate <=> (Z)-But-2-ene-1,2,3-tricarboxylate. Reaction R11264.
  Alternative to steps 2-3: 2-Methylcitrate <=> (Z)-But-2-ene-1,2,3-tricarboxylate. 2-Methylcitrate <=> (Z)-But-2-ene-1,2,3-tricarboxylate + H2O (R04424, EC 4.2.1.79). Catalysed by 2-methylcitrate dehydratase: QF092_17785.
Step 4: (Z)-But-2-ene-1,2,3-tricarboxylate <=> (2S,3R)-3-Hydroxybutane-1,2,3-tricarboxylate. (2S,3R)-3-Hydroxybutane-1,2,3-tricarboxylate <=> (Z)-But-2-ene-1,2,3-tricarboxylate + H2O (R04425, EC 4.2.1.99). Catalysed by aconitate hydratase A / 2-methylisocitrate dehydratase: acnA.
Step 5: (2S,3R)-3-Hydroxybutane-1,2,3-tricarboxylate <=> Succinate. Reaction R00409.
Step 6: Succinate <=> Fumarate. Reaction R02164 (sdhA, QF092_08865, sdhC, sdhD), as in step 11 of module M00376.
Step 7: Fumarate <=> (S)-Malate. Reaction R01082 (fumC), as in step 12 of module M00376.
Step 8: (S)-Malate <=> Oxaloacetate. Reaction R00342 (mdh), as in step 14 of module M00740.

Formaldehyde assimilation, ribulose monophosphate pathway (module M00345, partly present):
Step 1: D-Ribulose 5-phosphate + Formaldehyde <=> D-arabino-Hex-3-ulose 6-phosphate. Reaction R05338.
Step 2: D-arabino-Hex-3-ulose 6-phosphate <=> D-Fructose 6-phosphate (R05339, EC 5.3.1.27). Catalysed by 6-phospho-3-hexuloisomerase: QF092_13185.
Step 3: D-Fructose 6-phosphate <=> D-Fructose 1,6-bisphosphate. ATP + D-Fructose 6-phosphate <=> ADP + D-Fructose 1,6-bisphosphate (R00756, EC 2.7.1.11). Catalysed by 6-phosphofructokinase 2: QF092_18230.
Step 4: D-Fructose 1,6-bisphosphate <=> D-Glyceraldehyde 3-phosphate. Reaction R01068 (QF092_05225, QF092_04515), as in step 5 of module M00165.

Assimilatory sulfate reduction, sulfate => H2S (module M00176, partly present):
Step 1: Sulfate <=> Adenylyl sulfate. ATP + Sulfate <=> Diphosphate + Adenylyl sulfate (R00529, EC 2.7.7.4). Catalysed by sulfate adenylyltransferase: QF092_09755.
Step 2: Adenylyl sulfate <=> 3'-Phosphoadenylyl sulfate. Reaction R00509.
Step 3: 3'-Phosphoadenylyl sulfate <=> Sulfite. Thioredoxin + 3'-Phosphoadenylyl sulfate <=> Thioredoxin disulfide + Sulfite + Adenosine 3',5'-bisphosphate (R02021, EC 1.8.4.8). Catalysed by phosphoadenosine phosphosulfate reductase: QF092_02270.
Step 4: Sulfite <=> Hydrogen sulfide. Hydrogen sulfide + 3 NADP+ + 3 H2O <=> Sulfite + 3 NADPH + 3 H+ (R00858, EC 1.8.1.2). Catalysed by sulfite reductase (NADPH) flavoprotein alpha-component: QF092_07215; sulfite reductase (NADPH) hemoprotein beta-component: QF092_02275.

Dissimilatory nitrate reduction, nitrate => ammonia (module M00530, partly present):
Step 1: Nitrate <=> Nitrite. Nitrite + Acceptor + H2O <=> Nitrate + Reduced acceptor (R00798, EC 1.7.99.-). Catalysed by nitrate reductase / nitrite oxidoreductase, alpha subunit: QF092_19140; nitrate reductase / nitrite oxidoreductase, beta subunit: narH (QF092_19135); nitrate reductase gamma subunit: narI (QF092_19125). Alternatively: Nitrate + Hydroquinone <=> Nitrite + Quinone + H2O (R09497, EC 1.7.5.1). Catalysed by nitrate reductase / nitrite oxidoreductase, alpha subunit: QF092_19140; nitrate reductase / nitrite oxidoreductase, beta subunit: narH; nitrate reductase gamma subunit: narI.
Step 2: Nitrite <=> Ammonia. Reaction R00787 or R05712.

Catechol ortho-cleavage, catechol => 3-oxoadipate (module M00568, partly present):
Step 1: Catechol <=> cis,cis-Muconate. Catechol + Oxygen <=> cis,cis-Muconate (R00817, EC 1.13.11.1). Catalysed by catechol 1,2-dioxygenase: QF092_12105.
Step 2: cis,cis-Muconate <=> (S)-5-Oxo-2,5-dihydrofuran-2-acetate. Reaction R06989.
Step 3: (S)-5-Oxo-2,5-dihydrofuran-2-acetate <=> 2-Oxo-2,3-dihydrofuran-5-acetate. Reaction R06990.
Step 4: 2-Oxo-2,3-dihydrofuran-5-acetate <=> 3-Oxoadipate. 2-Oxo-2,3-dihydrofuran-5-acetate + H2O <=> 3-Oxoadipate (R02991, EC 3.1.1.24). Catalysed by 3-oxoadipate enol-lactonase: pcaD (QF092_00675), pcaD (QF092_09080), pcaD (QF092_12015).

Dimethylsulfoniopropionate (DMSP) degradation, demethylation pathway, DMSP => methanethiol (module M00990, partly present):
Step 1: S,S-Dimethyl-beta-propiothetin <=> 3-(Methylthio)propanoate. Reaction R10333.
Step 2: 3-(Methylthio)propanoate <=> 3-(Methylthio)propanoyl-CoA. ATP + 3-(Methylthio)propanoate + CoA <=> AMP + Diphosphate + 3-(Methylthio)propanoyl-CoA (R10820, EC 6.2.1.44). Catalysed by 3-(methylthio)propionyl---CoA ligase: QF092_18525.
Step 3: 3-(Methylthio)propanoyl-CoA <=> 3-(Methylthio)acryloyl-CoA. 3-(Methylthio)propanoyl-CoA + Acceptor <=> 3-(Methylthio)acryloyl-CoA + Reduced acceptor (R11130, EC 1.3.99.41). Catalysed by 3-(methylsulfanyl)propanoyl-CoA dehydrogenase: QF092_09655, QF092_14680.
Step 4: 3-(Methylthio)acryloyl-CoA <=> Methanethiol + Acetaldehyde. Reaction R10936.

Further reactions:
  Crotonoyl-CoA <=> (S)-3-Hydroxybutanoyl-CoA. (S)-3-Hydroxybutanoyl-CoA <=> Crotonoyl-CoA + H2O (R03026, EC 4.2.1.17). Catalysed by enoyl-CoA hydratase: QF092_08645; 3-hydroxyacyl-CoA dehydrogenase / enoyl-CoA hydratase / 3-hydroxybutyryl-CoA epimerase: QF092_09685.
  (S)-3-Hydroxybutanoyl-CoA <=> Acetoacetyl-CoA. (S)-3-Hydroxybutanoyl-CoA + NAD+ <=> Acetoacetyl-CoA + NADH + H+ (R01975, EC 1.1.1.35). Catalysed by 3-hydroxyacyl-CoA dehydrogenase / enoyl-CoA hydratase / 3-hydroxybutyryl-CoA epimerase: QF092_09685; 3-hydroxyacyl-CoA dehydrogenase: QF092_03135.
  Catechol <=> 2-Hydroxymuconate semialdehyde. Catechol + Oxygen <=> 2-Hydroxymuconate semialdehyde (R00816, EC 1.13.11.2). Catalysed by catechol 2,3-dioxygenase: QF092_16900.
  4-Methylcatechol <=> 2-Hydroxy-5-methyl-cis,cis-muconic semialdehyde. 4-Methylcatechol + Oxygen <=> 2-Hydroxy-5-methyl-cis,cis-muconic semialdehyde (R05295, EC 1.13.11.2). Catalysed by catechol 2,3-dioxygenase: QF092_16900.
  5-Aminopentanamide <=> 5-Aminopentanoate. 5-Aminopentanamide + H2O <=> 5-Aminopentanoate + Ammonia (R02273, EC 3.5.1.30). Catalysed by 5-aminopentanamidase: QF092_00430.
  5-Oxopentanoate <=> Glutarate. 5-Oxopentanoate + NAD+ + H2O <=> Glutarate + NADH + H+ (R02401, EC 1.2.1.20). Catalysed by succinate-semialdehyde dehydrogenase / glutarate-semialdehyde dehydrogenase: QF092_11950, QF092_16160, QF092_18960.
  Glutaryl-CoA <=> Crotonoyl-CoA. Glutaryl-CoA + Electron-transferring flavoprotein <=> Crotonoyl-CoA + Reduced electron-transferring flavoprotein + CO2 (R02488, EC 1.3.8.6). Catalysed by glutaryl-CoA dehydrogenase: QF092_05595.
  trans-Cinnamate <=> cis-3-(3-Carboxyethenyl)-3,5-cyclohexadiene-1,2-diol. trans-Cinnamate + Oxygen + NADH + H+ <=> cis-3-(3-Carboxyethenyl)-3,5-cyclohexadiene-1,2-diol + NAD+ (R06783, EC 1.14.12.19). Catalysed by 3-phenylpropionate/trans-cinnamate dioxygenase ferredoxin reductase component: QF092_10750; 3-phenylpropionate/trans-cinnamate dioxygenase ferredoxin component: QF092_18720.
  trans-3-Hydroxycinnamate <=> trans-2,3-Dihydroxycinnamate. trans-3-Hydroxycinnamate + Oxygen + NADH + H+ <=> trans-2,3-Dihydroxycinnamate + H2O + NAD+ (R06787, EC 1.14.13.127). Catalysed by 3-(3-hydroxy-phenyl)propionate hydroxylase: QF092_03275.
  2-(1,2-Epoxy-1,2-dihydrophenyl)acetyl-CoA <=> 2-Oxepin-2(3H)-ylideneacetyl-CoA (R09837, EC 5.3.3.18). Catalysed by 2-(1,2-epoxy-1,2-dihydrophenyl)acetyl-CoA isomerase: QF092_04875.
  3-Oxo-5,6-dehydrosuberyl-CoA <=> 5-Carboxy-2-pentenoyl-CoA. 3-Oxo-5,6-dehydrosuberyl-CoA + CoA <=> 5-Carboxy-2-pentenoyl-CoA + Acetyl-CoA (R09839, EC 2.3.1.223). Catalysed by 2-(1,2-epoxy-1,2-dihydrophenyl)acetyl-CoA isomerase: QF092_04875.
  5-Carboxy-2-pentenoyl-CoA <=> (3S)-3-Hydroxyadipyl-CoA. 5-Carboxy-2-pentenoyl-CoA + H2O <=> (3S)-3-Hydroxyadipyl-CoA (R06942, EC 4.2.1.17). Catalysed by enoyl-CoA hydratase: QF092_08645; 3-hydroxyacyl-CoA dehydrogenase / enoyl-CoA hydratase / 3-hydroxybutyryl-CoA epimerase: QF092_09685.
  (3S)-3-Hydroxyadipyl-CoA <=> 3-Oxoadipyl-CoA. (3S)-3-Hydroxyadipyl-CoA + NAD+ <=> 3-Oxoadipyl-CoA + NADH + H+ (R06941, EC 1.1.1.157, 1.1.1.35). Catalysed by 3-hydroxybutyryl-CoA dehydrogenase: QF092_08650, QF092_15470; 3-hydroxyacyl-CoA dehydrogenase / enoyl-CoA hydratase / 3-hydroxybutyryl-CoA epimerase: QF092_09685.
  3-Oxoadipyl-CoA <=> Succinyl-CoA. Succinyl-CoA + Acetyl-CoA <=> CoA + 3-Oxoadipyl-CoA (R00829, EC 2.3.1.174). Catalysed by 3-oxoadipyl-CoA thiolase: QF092_08655.
  Acetate <=> Acetyl phosphate. ATP + Acetate <=> ADP + Acetyl phosphate (R00315, EC 2.7.2.1). Catalysed by acetate kinase: QF092_06130.
  Acetate <=> Acetyl-CoA. ATP + Acetate + CoA <=> AMP + Diphosphate + Acetyl-CoA (R00235, EC 6.2.1.1). Catalysed by acetyl-CoA synthetase: acs (QF092_07105).
  Formate + Tetrahydrofolate <=> 10-Formyltetrahydrofolate. Tetrahydrofolate + Formate + ATP <=> ADP + Orthophosphate + 10-Formyltetrahydrofolate (R00943, EC 6.3.4.3). Catalysed by formate--tetrahydrofolate ligase: QF092_17940.
  10-Formyltetrahydrofolate <=> 5,10-Methenyltetrahydrofolate. 5,10-Methenyltetrahydrofolate + H2O <=> 10-Formyltetrahydrofolate + H+ (R01655, EC 3.5.4.9). Catalysed by methylenetetrahydrofolate dehydrogenase (NADP+) / methenyltetrahydrofolate cyclohydrolase: folD (QF092_17950).
  5,10-Methenyltetrahydrofolate <=> 5,10-Methylenetetrahydrofolate. 5,10-Methylenetetrahydrofolate + NADP+ <=> 5,10-Methenyltetrahydrofolate + NADPH (R01220, EC 1.5.1.5). Catalysed by methylenetetrahydrofolate dehydrogenase (NADP+) / methenyltetrahydrofolate cyclohydrolase: folD.
  5,10-Methylenetetrahydrofolate <=> 5-Methyltetrahydrofolate. 5-Methyltetrahydrofolate + NAD+ <=> 5,10-Methylenetetrahydrofolate + NADH + H+ (R07168, EC 1.5.1.54). Catalysed by methylenetetrahydrofolate reductase (NADH): QF092_04490, metF (QF092_07465).
  5-Aminopentanal <=> 5-Aminopentanoate. 5-Aminopentanal + NAD+ + H2O <=> 5-Aminopentanoate + NADH + H+ (R12215, EC 1.2.1.19). Catalysed by aminobutyraldehyde dehydrogenase: QF092_13565.
  2,5-Dihydroxypyridine <=> N-Formylmaleamic acid. 2,5-Dihydroxypyridine + Oxygen <=> N-Formylmaleamic acid (R09125, EC 1.13.11.9). Catalysed by 2,5-dihydroxypyridine 5,6-dioxygenase: QF092_07150.
  (2R)-3-Sulfolactate <=> 3-Sulfopyruvate. (2R)-3-Sulfolactate + NAD+ <=> 3-Sulfopyruvate + NADH + H+ (R07136, EC 1.1.1.37). Catalysed by malate dehydrogenase: mdh.
  D-Galactonate <=> 2-Dehydro-3-deoxy-D-galactonate. D-Galactonate <=> 2-Dehydro-3-deoxy-D-galactonate + H2O (R03033, EC 4.2.1.6). Catalysed by galactonate dehydratase: QF092_00660.
  L-Aspartate <=> 4-Phospho-L-aspartate. ATP + L-Aspartate <=> ADP + 4-Phospho-L-aspartate (R00480, EC 2.7.2.4). Catalysed by aspartate kinase: QF092_07300.
  4-Phospho-L-aspartate <=> L-Aspartate 4-semialdehyde. L-Aspartate 4-semialdehyde + Orthophosphate + NADP+ <=> 4-Phospho-L-aspartate + NADPH + H+ (R02291, EC 1.2.1.11). Catalysed by aspartate-semialdehyde dehydrogenase: QF092_11165.
  2-Hydroxy-5-carboxymethylmuconate semialdehyde <=> 5-Carboxymethyl-2-hydroxymuconate. 2-Hydroxy-5-carboxymethylmuconate semialdehyde + NAD+ + H2O <=> 5-Carboxymethyl-2-hydroxymuconate + NADH + H+ (R04418, EC 1.2.1.60). Catalysed by 5-carboxymethyl-2-hydroxymuconic-semialdehyde dehydrogenase: hpaE (QF092_05690).
  5-Carboxymethyl-2-hydroxymuconate <=> 5-Carboxy-2-oxohept-3-enedioate (R04379, EC 5.3.3.10). Catalysed by 5-carboxymethyl-2-hydroxymuconate isomerase: QF092_05695.
  Trimethylamine <=> 2-(Methylthio)ethanesulfonate. Trimethylamine + Coenzyme M <=> 2-(Methylthio)ethanesulfonate + Dimethylamine (R09124, EC 2.1.1.250). Catalysed by trimethylamine---corrinoid protein Co-methyltransferase: QF092_02110, QF092_04255, QF092_05110, QF092_08790, QF092_15235, QF092_15360, QF092_17750, QF092_19295.
  2-Dehydro-3-deoxy-D-gluconate <=> 2-Dehydro-3-deoxy-6-phospho-D-gluconate. ATP + 2-Dehydro-3-deoxy-D-gluconate <=> ADP + 2-Dehydro-3-deoxy-6-phospho-D-gluconate (R01541, EC 2.7.1.45). Catalysed by 2-dehydro-3-deoxygluconokinase: QF092_13645.
  S,S-Dimethyl-beta-propiothetin <=> Dimethyl sulfide + Acrylic acid (R02574, EC 4.4.1.3). Catalysed by dimethylpropiothetin dethiomethylase: QF092_01190; dimethylpropiothetin dethiomethylase: QF092_04660.
  3-Oxopropanoate <=> Acetyl-CoA. 3-Oxopropanoate + CoA + NAD+ <=> Acetyl-CoA + CO2 + NADH + H+ (R00705, EC 1.2.1.18, 1.2.1.27). Catalysed by malonate-semialdehyde dehydrogenase (acetylating) / methylmalonate-semialdehyde dehydrogenase: QF092_03520.
  3-Oxopropanoate <=> Acetyl-CoA. 3-Oxopropanoate + CoA + NADP+ <=> Acetyl-CoA + CO2 + NADPH + H+ (R00706, EC 1.2.1.18). Catalysed by malonate-semialdehyde dehydrogenase (acetylating) / methylmalonate-semialdehyde dehydrogenase: QF092_03520.
  Oxaloacetate <=> Phosphoenolpyruvate. ATP + Oxaloacetate <=> ADP + Phosphoenolpyruvate + CO2 (R00341, EC 4.1.1.49). Catalysed by phosphoenolpyruvate carboxykinase (ATP): QF092_15430.
  Thiosulfate <=> Sulfate. Thiosulfate + 5 H2O + 8 Ferricytochrome c <=> 2 Sulfate + 8 Ferrocytochrome c + 10 H+ (R10151). Catalysed by L-cysteine S-thiosulfotransferase: soxA (QF092_14895); L-cysteine S-thiosulfotransferase: soxX (QF092_14880); S-sulfosulfanyl-L-cysteine sulfohydrolase: soxB (QF092_14900); sulfane dehydrogenase subunit SoxC: soxC (QF092_14905); sulfur-oxidizing protein SoxY: soxY (QF092_14885); sulfur-oxidizing protein SoxZ: soxZ (QF092_14890); S-disulfanyl-L-cysteine oxidoreductase SoxD: QF092_14910.
  Hydrogen sulfide <=> Sulfur. Hydrogen sulfide + 2 Ferricytochrome c <=> Sulfur + 2 Ferrocytochrome c + 2 H+ (R09499, EC 1.8.2.3). Catalysed by sulfide dehydrogenase [flavocytochrome c] flavoprotein chain: QF092_14920.
  Acetaldehyde <=> Acetate. Acetaldehyde + NAD+ + H2O <=> Acetate + NADH + H+ (R00710, EC 1.2.1.3). Catalysed by aldehyde dehydrogenase (NAD+): QF092_02115, QF092_14170, QF092_16260.
  Acetaldehyde <=> Acetate. Acetaldehyde + NADP+ + H2O <=> Acetate + NADPH + H+ (R00711, EC 1.2.1.-). Catalysed by aldehyde dehydrogenase: QF092_18345.
  Glycolate <=> Glyoxylate. Glycolate + NADP+ <=> Glyoxylate + NADPH + H+ (R00465, EC 1.1.1.79). Catalysed by glyoxylate/hydroxypyruvate reductase: QF092_18170.
